SRR9220579.asm1 (Gibbons-Lab/2021_microbiome_course_data): Glycine and Serine Metabolism
Organism: an organism or community that the file does not name
17 reactions and 33 genes.
The model file names no subsystems; reactions are grouped by the subsystem or pathway that their identifiers have in BiGG, VMH, KEGG or MetaCyc, so a group may be only a fragment of its pathway.

1. 4-hydroxy-L-threonine aldolase
   4-Hydroxy-L-threonine ⇌ Glycolaldehyde + Glycine  (cytosol)
   Genes: k141_918_6

2. Glycine hydroxymethyltransferase, reversible, EC 2.1.2.1
   L-Serine + 5,6,7,8-Tetrahydrofolate ⇌ Glycine + H2O + 5,10-Methylenetetrahydrofolate  (cytosol)
   Genes: k141_1777_32 or k141_234_38

3. Glycine C-acetyltransferase, EC 2.3.1.29, 2.3.1.37
   Acetyl-CoA + Glycine ⇌ L-2-Amino-3-oxobutanoate + CoA  (cytosol)
   Genes: k141_1292_46

4. (S)-alpha-hydroxyglutarate dehydrogenase, EC 1.1.1.272, 1.1.1.399
   (S)-2-Hydroxyglutarate + NAD+ ⇌ 2-Oxoglutarate + H+ + NADH  (cytosol)
   Genes: k141_160_14

5. D-serine dehydrogenase
   NADP+ + D-Serine ⇌ 2-Aminomalonate semialdehyde + H+ + NADPH  (cytosol)
   Genes: k141_1322_17

6. L-serine dehydrogenase, EC 1.1.1.276
   NADP+ + L-Serine ⇌ 2-Aminomalonate semialdehyde + H+ + NADPH  (cytosol)
   Genes: k141_1322_17

7. Glycerate kinase, EC 2.7.1.165, 2.7.1.31
   ATP + (R)-Glycerate → D-Glycerate 2-phosphate + ADP + H+  (cytosol)
   Genes: k141_1515_16 or k141_1674_1 or k141_325_4

8. Homoserine dehydrogenase  NADH   irreversible, EC 1.1.1.3
   L-Aspartate 4-semialdehyde + H+ + NADH → L-Homoserine + NAD+  (cytosol)
   Genes: k141_100_44

9. Phosphoglycerate dehydrogenase, EC 1.1.1.95
   3-Phospho-D-glycerate + NAD+ → 3-Phosphohydroxypyruvate + H+ + NADH  (cytosol)
   Genes: k141_1584_63 or k141_160_14 or k141_1633_20 or (k141_160_14 and k141_323_10)

10. Phosphoserine transaminase, EC 2.6.1.52
   3-Phosphohydroxypyruvate + L-Glutamate → 2-Oxoglutarate + O-Phospho-L-serine  (cytosol)
   Genes: k141_191_2 or k141_696_1

11. Phosphoserine phosphatase (L-serine), EC 3.1.3.3
   H2O + O-Phospho-L-serine → Phosphate + L-Serine  (cytosol)
   Genes: k141_138_19 or k141_1449_2 or k141_563_24 or (k141_1323_1 and k141_563_24)

12. L-serine deaminase, EC 4.3.1.15, 4.3.1.17, 4.3.1.19
   L-Serine → Ammonium + Pyruvate  (cytosol)
   Genes: k141_1515_20 or k141_1515_25 or k141_1521_2 or k141_1584_80 or k141_548_8 or k141_697_16 or (k141_1584_80 and k141_697_16)

13. Phospho-L-serine phosphatase (periplasmic), EC 3.1.3.3
   H2O + O-Phospho-L-serine → Phosphate + L-Serine  (periplasm)
   Genes: k141_360_17 or k141_919_36

14. Sarcosine oxidase, EC 1.5.3.1
   H2O + O2 + Sarcosine → Formaldehyde + Glycine + Hydrogen peroxide  (cytosol)
   Genes: k141_1700_21 or k141_234_35

15. D-serine deaminase, EC 4.3.1.18
   D-Serine → Ammonium + Pyruvate  (cytosol)
   Genes: k141_1621_8 or k141_697_16

16. S-2-hydroxyglutarate oxidase
   (S)-2-Hydroxyglutarate + O2 → 2-Oxoglutarate + Hydrogen peroxide  (cytosol)
   Genes: k141_731_4

17. L-threonine dehydrogenase, EC 1.1.1.103
   NAD+ + L-Threonine → L-2-Amino-3-oxobutanoate + H+ + NADH  (cytosol)
   Genes: k141_1292_47 or k141_944_11

Genes: k141_918_6, k141_160_14, k141_1322_17, k141_1777_32, k141_234_38, k141_1292_46, k141_1515_16, k141_1674_1, k141_325_4, k141_100_44, k141_1584_63, k141_1633_20, k141_323_10, k141_191_2, k141_696_1, k141_138_19, k141_1449_2, k141_563_24, k141_1323_1, k141_360_17, k141_919_36, k141_1700_21, k141_234_35, k141_1621_8, k141_697_16, k141_1515_20, k141_1515_25, k141_1521_2, k141_1584_80, k141_548_8, k141_731_4, k141_1292_47, k141_944_11